Folate Metabolism in Bifidobacterium longum
Subsystem of Bifidobacterium longum longum CCUG 52486 (cgj-tang/MAMBO_MCMC_run), a genome-scale metabolic model of Bifidobacterium longum. It holds 11 reactions and 8 genes.
The model file names no subsystems; reactions are grouped by the subsystem or pathway that their identifiers have in BiGG, VMH, KEGG or MetaCyc, so a group may be only a fragment of its pathway.

- 7,8-Dihydrofolate + Nicotinamide adenine dinucleotide phosphate ⇌ Folate + Nicotinamide adenine dinucleotide phosphate - reduced in the cytosol. dihydrofolate reductase (EC 1.5.1.3), encoded by 0000000.0.peg.1202.
- ATP + L-glutamate(1-) + 5,6,7,8-Tetrahydrofolate → ADP + proton + hydrogenphosphate + Tetrahydrofolyl-[Glu](2) in the cytosol. TetrahydrofolateL-glutamate gamma-ligase (ADP-forming) (EC 6.3.2.17), encoded by 0000000.0.peg.1390.
- 5-formyltetrahydrofolate(2-) + ATP → ADP + 5,10-Methenyltetrahydrofolate + hydrogenphosphate in the cytosol. 5-formethyltetrahydrofolate cyclo-ligase (EC 6.3.3.2), encoded by 0000000.0.peg.1781.
- Water + 5,10-Methenyltetrahydrofolate ⇌ 10-Formyltetrahydrofolate + proton in the cytosol. methenyltetrahydrofolate cyclohydrolase (EC 3.5.4.9), encoded by 0000000.0.peg.472 or 0000000.0.peg.769.
- 10-Formyltetrahydrofolate + ATP + 4 L-glutamate(1-) → 10-formyltetrahydrofolate-[Glu](5) + ADP + 3 Water + proton + hydrogenphosphate in the cytosol. folylpolyglutamate synthetase (10fthf) (EC 6.3.2.17), encoded by 0000000.0.peg.1390.
- 5,10-Methylenetetrahydrofolate + Nicotinamide adenine dinucleotide phosphate ⇌ 5,10-Methenyltetrahydrofolate + Nicotinamide adenine dinucleotide phosphate - reduced in the cytosol. methylenetetrahydrofolate dehydrogenase (NADP) (EC 1.5.1.5), encoded by 0000000.0.peg.769.
- ATP + Formate + 5,6,7,8-Tetrahydrofolate → 10-Formyltetrahydrofolate + ADP + hydrogenphosphate in the cytosol. Formate-tetrahydrofolate ligase (EC 6.3.2.17), encoded by 0000000.0.peg.472.
- 2-Amino-4-hydroxy-6-hydroxymethyl-7,8-dihydropteridine + ATP → 2-Amino-4-hydroxy-6-hydroxymethyl-7,8-dihydropteridine diphosphate + AMP + proton in the cytosol. 2-amino-4-hydroxy-6-hydroxymethyldihydropteridine diphosphokinase (EC 2.7.6.3), encoded by 0000000.0.peg.1221.
- 2-Amino-4-hydroxy-6-hydroxymethyl-7,8-dihydropteridine diphosphate + 4-Aminobenzoate → Dihydropteroate + Diphosphate in the cytosol. dihydropteroate synthase (EC 2.5.1.15), encoded by 0000000.0.peg.1220.
- 5-Methyltetrahydrofolate + Nicotinamide adenine dinucleotide phosphate ⇌ 2 proton + 5,10-Methylenetetrahydrofolate + Nicotinamide adenine dinucleotide phosphate - reduced in the cytosol. methylenetetrahydrofolate reductase NADPH2 (EC 1.5.1.20), encoded by 0000000.0.peg.818.
- 5-Methyltetrahydrofolate + Nicotinamide adenine dinucleotide ⇌ 2 proton + 5,10-Methylenetetrahydrofolate + Nicotinamide adenine dinucleotide - reduced in the cytosol. 5-methyltetrahydrofolate:NAD+ oxidoreductase One carbon pool by folate / Methane metabolism EC:1.5.1.20, encoded by 0000000.0.peg.818.